Bacillus subtilis subsp. subtilis str. 168_GCF_032681245.1.seed (wupeng1998/PEAR): Exchange and demand reactions
Organism: Bacillus subtilis subsp. subtilis str. 168
114 reactions.

Boundary reactions, extracellular, both ways: H+; Na+; Ca2+; Cu2+; NH3; Phosphate; Zn2+; fe3; D-Glucose; Fe2+; K+; Mn2+; Co2+; Mg; Sulfate; H2O; O2; Cl-.

Boundary reactions, extracellular, leaves the system: Fumarate; Nitrite; Succinate; L-methionine R-oxide; Pb; ARSENOBETAINE; PPi; Salicin; L-Proline; Cd2+; LACT; Cbl; GLUM; D-Fructose; Glycerol-3-phosphate; L-Arabinose; D-Mannitol; chromate; Cys-Gly; (R)-3-Hydroxybutanoate; GLCN; L-Arginine; Ornithine; hexanesulfonate; Maltose; Glycerol; GABA; L-Methionine; Citrate; Choline sulfate; Choline; Deoxycytidine; Sucrose; ethanesulfonate; Dulcose; 2-keto-3-deoxygluconate; Xylose; Ferrichrome; D-Methionine; L-Aspartate; N-Acetyl-D-glucosamine; Butyro-betaine; Gly-Cys; Ursin; Glucuronate; XAN; Allantoin; Riboflavin; Sorbitol; D-Galacturonate; Heme; Galactose; Cytosine; L-Glutamine; Glycine; L-Malate; D-Mannose; L-Lactate; Isethionate; butanesulfonate; BET; L-Tryptophan; Formate; D-Glucarate; L-Methionine S-oxide; 2-Oxoglutarate; Hg2+; Aminoethanol; D-Malate; Nitrate; TRHL; L-Glutamate; D-Ribose; HYXN; crotonobetaine; Sulfoacetate; BIOT; Vitamin B12; methanesulfonate; Uracil; Thiamin; CELB; L-Inositol; L-Cystine; Calomide; Ala-Ala; N-Acetylmuramate; Arsenite; Methanol; CO2; Enterobactin; Fe-enterochlin.

Boundary reactions, cytosol, leaves the system: S-Adenosyl-4-methylthio-2-oxobutanoate; Biomass; glycogen(n-1); 5'-Deoxyadenosine.